AGORA 1.03 Geobacillus vulcani PSS1: Pentose and glucuronate interconversions
Organism: Geobacillus vulcani PSS1
13 reactions and 18 genes.

- 2,5-Dioxopentanoate + H2O + NADP+ <=> 2-Oxoglutarate + 2 H+ + NADPH in the cytosol. 2,5-dioxopentanoate:NADP+ 5-oxidoreductase, encoded by g.241237.CDS.2473.
- L-arabinitol + NADP+ <=> L-arabinose + H+ + NADPH in the cytosol. L-arabinitol:NADP oxidoreductase, encoded by g.241237.CDS.463 or g.241237.CDS.689.
- L-arabinose <=> L-Ribulose in the cytosol. L-arabinose isomerase (EC 5.3.1.4, 5.3.1.5), encoded by g.241237.CDS.2518 or g.241237.CDS.963.
- D-ribose <=> D-ribulose in the cytosol. D ribose aldose ketose isomerase, encoded by g.241237.CDS.2846.
- D-glucuronate <=> D-Fructuronate in the cytosol. glucuronate isomerase (D-glucuronate) (EC 5.3.1.12), encoded by g.241237.CDS.2025.
- D-Mannonate + NAD+ <=> D-Fructuronate + H+ + NADH in the cytosol. Mannonate oxidoreductase (EC 1.1.1.57), encoded by g.241237.CDS.2783.
- D-Galacturonate <=> D-Tagaturonate in the cytosol. glucuronate isomerase (D-galacturonate) (EC 5.3.1.12), encoded by g.241237.CDS.2025.
- D-Mannonate => 2-Dehydro-3-deoxy-D-gluconate + H2O in the cytosol. D-mannonate hydrolyase (EC 4.2.1.8), encoded by g.241237.CDS.2633.
- 2-Dehydro-3-deoxy-D-gluconate + ATP => 2-Dehydro-3-deoxy-D-gluconate 6-phosphate + ADP + H+ in the cytosol. 2-dehydro-3-deoxygluconokinase (EC 2.7.1.178, 2.7.1.45), encoded by g.241237.CDS.2758.
- L-Ribulose 5-phosphate <=> L-Xylulose 5-phosphate in the cytosol. L-ribulose-5-phosphate 3-epimerase, encoded by g.241237.CDS.2682 or g.241237.CDS.1938.
- L-Ribulose 5-phosphate <=> D-xylulose 5-phosphate(2-) in the cytosol. L-ribulose-phosphate 4-epimerase (EC 5.1.3.4), encoded by g.241237.CDS.2139.
- H2O + 2 NAD+ + UDPglucose <=> 3 H+ + 2 NADH + UDP-D-glucuronate in the cytosol. UDPglucoseNAD+ oxidoreductase, encoded by g.241237.CDS.105 or g.241237.CDS.1638 or g.241237.CDS.1322.
- aldehydo-D-xylose <=> D-xylulose in the cytosol. xylose isomerase (EC 5.3.1.5), encoded by g.241237.CDS.2202 or g.241237.CDS.1317.

Genes: g.241237.CDS.2473, g.241237.CDS.463, g.241237.CDS.689, g.241237.CDS.2518, g.241237.CDS.963, g.241237.CDS.2758, g.241237.CDS.2846, g.241237.CDS.2025, g.241237.CDS.2783, g.241237.CDS.2633, g.241237.CDS.2682, g.241237.CDS.1938, g.241237.CDS.2139, g.241237.CDS.105, g.241237.CDS.1638, g.241237.CDS.1322, g.241237.CDS.2202, g.241237.CDS.1317